Path2Models BMID000000141954: Reactions with no subsystem (part 5 of 6)
Organism: Salmonella typhimurium (strain 4/74)
889 reactions and 584 genes.

reaction | equation | compartment | EC | gene rule | PMID
MNXR22552_i | NADH(2-) + CO(2) + D-ribulose 5-phosphate(2-) <=> 6-phosphonatooxy-D-gluconate + NAD(+) | intracellular | 1.1.1.- | - | -
4-(phosphonooxy)threonine:NAD oxidoreductase | NADH(2-) + 3-ammonio-2-oxopropyl phosphate(1-) + CO(2) <=> 4-(phosphonooxy)-L-threonine + NAD(+) | intracellular | 1.1.1.262 | MetaCyc_GH9O_115_MONOMER or MetaCyc_GH9O_201_MONOMER | -
MNXR61444_i | H(+) + NADH(2-) + 3-oxo-fatty acyl-CoA(4-) <=> a (3S)-3-hydroxyacyl-CoA + NAD(+) | intracellular | 1.1.1.211, 1.1.1.35 | MetaCyc_GH9O_4929_MONOMER | -
MNXR20333_i | H2O + a trans-2-enoyl-CoA <=> a (3S)-3-hydroxyacyl-CoA | intracellular | 4.2.1.17, 4.2.1.74 | MetaCyc_GH9O_577_MONOMER | -
MNXR20609_i | a (3R)-3-hydroxyacyl-CoA <=> a (3S)-3-hydroxyacyl-CoA | intracellular | 5.1.2.3 | MetaCyc_GH9O_4929_MONOMER | -
MNXR22918_i | H(+) + NADH(2-) + an [apo BCAA dehydrogenase E2 protein] N6-lipoyl-L-lysine <=> an [apo BCAA dehydrogenase E2 protein] N6-dihydrolipoyl-L-lysine + NAD(+) | intracellular | 1.8.1.4 | MetaCyc_GH9O_191_MONOMER | -
MNXR61473_i | H(+) + NADH(2-) + a [lipoyl-carrier protein] N6-lipoyl-L-lysine <=> a [lipoyl-carrier protein] N6-dihydrolipoyl-L-lysine + NAD(+) | intracellular | 1.8.1.4 | MetaCyc_GH9O_191_MONOMER | -
RXN-13872 | NAD(+) <=> cyclic ADP-ribose: C15H20N5O13P2 + nicotinamide | intracellular | - | - | -
RXN-13873 | cyclic ADP-ribose: C15H20N5O13P2 + H2O <=> ADP-D-ribose + H(+) | intracellular | - | - | -
Dihydrolipoamide:NAD+ oxidoreductase | H(+) + NADH(2-) + lipoamide <=> (R)-dihydrolipoamide + NAD(+) | intracellular | 1.8.1.4 | MetaCyc_GH9O_191_MONOMER | -
MNXR22345_i | H(+) + NADH(2-) + 3-[(3aS,4S,5R,7aS)-5-hydroxy-7a-methyl-1-oxo-octahydro-1H-inden-4-yl]-3-oxopropanoyl-CoA <=> NAD(+) + 3-[(3aS,4S,5R,7aS)-5-hydroxy-7a-methyl-1-oxo-octahydro-1H-inden-4-yl]-3-hydroxypropanoyl-CoA | intracellular | 1.1.1.35 | - | -
MNXR22344_i | H2O + (2E)-3-[(3aS,4S,5R,7aS)-5-hydroxy-7a-methyl-1-oxo-octahydro-1H-inden-4-yl]prop-2-enoyl-CoA <=> 3-[(3aS,4S,5R,7aS)-5-hydroxy-7a-methyl-1-oxo-octahydro-1H-inden-4-yl]-3-hydroxypropanoyl-CoA | intracellular | 4.2.1.- | - | -
acetyl-CoA:acetoin O-acetyltransferase | H(+) + NADH(2-) + acetyl-CoA(4-) + acetaldehyde <=> CoA + acetoin + NAD(+) | intracellular | 2.3.1.190 | MetaCyc_GH9O_845_MONOMER | -
MNXR24085_i | 2 H(+) + NADH(2-) + 5-chlorosalicylate + dioxygen <=> CO(2) + H2O + 4-chlorocatechol + NAD(+) | intracellular | 1.14.13.1 | MetaCyc_GH9O_839_MONOMER | -
MNXR24084_i | 2 H(+) + NADH(2-) + 4-chlorosalicylate + dioxygen <=> CO(2) + H2O + 4-chlorocatechol + NAD(+) | intracellular | 1.14.13.1 | MetaCyc_GH9O_839_MONOMER | -
MNXR37884_i | CO(2) + a 3-oxo-myristoyl-[acp] + holo-[acyl-carrier protein] <=> a dodecanoyl-[acp] + a malonyl-[acp] | intracellular | 2.3.1.41 | - | -
MNXR37883_i | CO(2) + a 3-oxo-dodecanoyl-[acp] + holo-[acyl-carrier protein] <=> a decanoyl-[acp] + a malonyl-[acp] | intracellular | 2.3.1.41 | - | -
MNXR37881_i | CO(2) + a 3-oxo-octanoyl-[acp] + holo-[acyl-carrier protein] <=> a malonyl-[acp] + a hexanoyl-[acp] | intracellular | 2.3.1.41 | - | -
MNXR37315_i | a 3-oxo-cis-Δ7-tetradecenoyl-[acp] + CO(2) + holo-[acyl-carrier protein] <=> a cis-Δ5-dodecenoyl-[acp] + a malonyl-[acp] | intracellular | 2.3.1.41 | - | -
MNXR24132_i | H(+) + a trans-Δ3-cis-Δ5-dodecenoyl-[acp] + NADPH <=> a cis-Δ5-dodecenoyl-[acp] + NADP(+) | intracellular | 1.3.1.10 | - | -
MNXR32099_i | H(+) + NADPH + precorrin-6A <=> NADP(+) + precorrin-6B | intracellular | 1.3.1.54 | MetaCyc_GH9O_1077_MONOMER | -
nitric oxide, NADPH2:oxygen oxidoreductase | H(+) + 2 nitrate + NADP(+) <=> 2 nitric oxide + 2 dioxygen + NADPH | intracellular | 1.14.12.17 | MetaCyc_GH9O_371_MONOMER | -
MNXR22275_i | H2O + 2 an oxidized pseudoazurin + dinitrogen oxide <=> 2 H(+) + a reduced pseudoazurin + 2 nitric oxide | intracellular | 1.7.9.- | MetaCyc_GH9O_3524_MONOMER | -
MNXR62050_i | H2O + 2 ferricytochrome c + dinitrogen oxide <=> 2 H(+) + 2 a reduced c-type cytochrome + 2 nitric oxide | intracellular | 1.7.2.5 | MetaCyc_GH9O_3523_MONOMER or MetaCyc_GH9O_3524_MONOMER | -
MNXR61999_i | (S)-lactate + 2 ferricytochrome c <=> 2 a reduced c-type cytochrome + pyruvate | intracellular | 1.1.2.3 | MetaCyc_GH9O_4579_MONOMER | -
MNXR63083_i | 3 H(+) + a reduced c-type cytochrome + nitric oxide <=> ferricytochrome c + hydroxylamine | intracellular | 1.7.2.- | - | -
MNXR61914_i | 2 H2O + 4 ferricytochrome c <=> 4 a reduced c-type cytochrome + dioxygen | intracellular | 1.9.3.1 | - | -
MNXR62554_i | H2O + 2 ferricytochrome c + dinitrogen <=> 2 H(+) + 2 a reduced c-type cytochrome + dinitrogen oxide | intracellular | 1.7.2.4 | - | -
MNXR61471_i | 7 H(+) + nitrite + 6 a reduced c-type cytochrome <=> NH4(+) + 2 H2O + 6 ferricytochrome c | intracellular | 1.7.2.2 | MetaCyc_GH9O_4314_MONOMER | -
MNXR62051_i | H2O + nitric oxide + ferricytochrome c <=> 2 H(+) + nitrite + a reduced c-type cytochrome | intracellular | 1.7.2.1 | MetaCyc_GH9O_4314_MONOMER | -
MNXR62049_i | nitrite + ferricytochrome <=> nitrate + ferrocytochrome | intracellular | 1.9.6.1 | MetaCyc_GH9O_731_MONOMER | -
MNXR24220_i | 7 H(+) + nitrite + 6 a reduced cytochrome c552 <=> 6 an oxidized cytochrome c552 + NH4(+) + 2 H2O | intracellular | 1.7.2.2 | MetaCyc_GH9O_4314_MONOMER or MetaCyc_GH9O_5266_MONOMER | -
MNXR24226_i | H(+) + NH4(+) <=> NH4(+) | intracellular | - | - | -
MNXR21397_i | H(+) + diphosphate(3-) + N-acetylmuramoyl-L-alanyl-D-isoglutaminyl-N-(β-D-asparaginyl)-L-lysyl-D-alanyl-D-alanine-diphosphoundecaprenyl-N-acetylglucosamine + AMP <=> N-acetylmuramoyl-L-alanyl-D-isoglutaminyl-N-(β-D-asparatyl)-L-lysyl-D-alanyl-D-alanine-diphosphoundecaprenyl-N-acetylglucosamine + NH4(+) + ATP | intracellular | 6.3.1.- | MetaCyc_GH9O_4811_MONOMER | -
MNXR57681_i | pyrazinecarboxamide + H2O <=> pyrazine-2-carboxylate + NH4(+) | intracellular | 3.5.1.-, 3.5.1.19 | MetaCyc_GH9O_2048_MONOMER | -
MNXR37222_i | 4 H(+) + H2O + 4 porphobilinogen(1-) <=> 4 H(+) + 4 NH4(+) + hydroxymethylbilane | intracellular | 2.5.1.61 | MetaCyc_GH9O_4876_MONOMER | -
MNXR32575_i | H2O + uroporphyrinogen III(8-) <=> hydroxymethylbilane | intracellular | 4.2.1.75 | MetaCyc_GH9O_4875_MONOMER | -
MNXR24109_i | H2O + [tRNAArg2]-adenosine34 <=> NH4(+) + [tRNAArg2]-inosine34 | intracellular | 3.5.4.- | MetaCyc_GH9O_356_MONOMER | -
MNXR63351_i | 2 H(+) + H2O + dioxygen + 4-Imidazolone-5-propanoate <=> NH4(+) + formate + 4-oxoglutaramate | intracellular | - | - | -
MNXR37985_i | H2O + 4-deoxy-4-formamido-α-L-arabinopyranosyl ditrans,octacis-undecaprenyl phosphate <=> 4-amino-4-deoxy-alpha-L-arabinopyranosyl ditrans,octacis-undecaprenyl phosphate + formate | intracellular | - | - | -
MNXR63857_i | 2 4-amino-4-deoxy-alpha-L-arabinopyranosyl ditrans,octacis-undecaprenyl phosphate + Kdo2-lipid A(6-) <=> (beta-L-Ara4N)2-(KDO)2-lipid A(2-) + 2 ditrans,octacis-undecaprenyl phosphate | intracellular | 2.4.2.43 | MetaCyc_GH9O_678_MONOMER | -
MNXR63867_i | UDP + 4-deoxy-4-formamido-α-L-arabinopyranosyl ditrans,octacis-undecaprenyl phosphate <=> UDP-4-deoxy-4-formamido-beta-L-arabinose + ditrans,octacis-undecaprenyl phosphate | intracellular | 2.7.8.30 | MetaCyc_GH9O_681_MONOMER | -
glycinamide ribonucleotide transformylase | H(+) + N(2)-formyl-N(1)-(5-phospho-D-ribosyl)glycinamide(2-) + ADP + phosphate <=> ATP + formate + N(1)-(5-phospho-D-ribosyl)glycinamide(1-) | intracellular | 2.1.2.- | MetaCyc_GH9O_442_MONOMER or MetaCyc_GH9O_1284_MONOMER | -
MNXR22864_i | H2O + formyl-isoglutamine <=> formate + L-isoglutamine | intracellular | - | - | -
MNXR62898_i | H2O + octadecanal <=> H(+) + heptadecane + formate | intracellular | 4.1.99.- | - | -
Octadecanal alkane-lyase | H2O + heptadecane + formate + 2 NADP(+) <=> H(+) + octadecanal + dioxygen + 2 NADPH | intracellular | 4.1.99.5 | - | -
MNXR62451_i | H(+) + NADPH + a stearoyl-[acp] <=> octadecanal + NADP(+) + holo-[acyl-carrier protein] | intracellular | 1.2.1.80 | - | -
MNXR62885_i | diphosphate(3-) + AMP + a palmitoyl-[acp] <=> palmitate + ATP + holo-[acyl-carrier protein] | intracellular | 6.2.1.20 | - | -
RXN3O-1803 | a palmitoyl-[acp] + a malonyl-[acp] <=> a 3-oxo-stearoyl-[acp] + CO(2) + holo-[acyl-carrier protein] | intracellular | - | - | -
MNXR62886_i | stearate + ATP + holo-[acyl-carrier protein] <=> diphosphate(3-) + AMP + a stearoyl-[acp] | intracellular | 6.2.1.20 | - | -
MNXR24126_i | diphosphate(3-) + AMP + a tRNA 2-thiouridine34 + a [TusE sulfur carrier protein]-L-cysteine <=> a tRNA uridine34 + a [TusE sulfur carrier protein]-S-sulfanylcysteine + ATP | intracellular | - | MetaCyc_GH9O_2277_MONOMER | -
MNXR54932_i | ATP + laurate + holo-[acyl-carrier protein] <=> diphosphate(3-) + AMP + a dodecanoyl-[acp] | intracellular | 6.2.1.20 | MetaCyc_GH9O_3736_MONOMER | -
MNXR63196_i | 2 H(+) + diphosphate(3-) + AMP + a [tRNAIle2]-2-lysidine34 <=> a [tRNAIle2]-cytidine34 + ATP + L-lysinium(1+) | intracellular | 6.3.4.19 | MetaCyc_GH9O_300_MONOMER | -
MNXR62640_i | 2 H(+) + 2-Methyl-4-amino-5-hydroxymethylpyrimidine diphosphate + 2-(2-carboxy-4-methylthiazol-5-yl)ethyl phosphate <=> diphosphate(3-) + CO(2) + thiamine(1+) monophosphate(2-) | intracellular | 2.5.1.3 | MetaCyc_GH9O_5142_MONOMER | -
MNXR24053_i | CO(2) + Cl(-) + protoanemonin <=> (2-chloro-5-oxo-2,5-dihydro-2-furyl)acetate | intracellular | - | - | -
MNXR13050_i | H2O + (2-chloro-5-oxo-2,5-dihydro-2-furyl)acetate <=> 2 H(+) + Cl(-) + maleylacetate | intracellular | - | - | -
MNXR61974_i | H(+) + 2,4-dinitrophenyl-S-glutathione + Cl(-) <=> 1-chloro-2,4-dinitrobenzene + glutathione | intracellular | 2.5.1.18 | MetaCyc_GH9O_3912_MONOMER or MetaCyc_GH9O_4566_MONOMER | -
MNXR62674_i | 3 H(+) + selenous acid + AMP + glutathione disulfide(2-) <=> 2 H(+) + adenosine 5'-phosphoselenate + 2 glutathione | intracellular | 1.8.4.9 | - | -
MNXR23095_i | glutathione + intracellular S0 <=> S-sulfanylglutathionate(1-) | intracellular | - | - | -
MNXR37333_i | 2 H(+) + 2 S-sulfanylglutathionate(1-) <=> bisorganyltrisulfane + hydrogen sulfide | intracellular | - | - | -
MNXR20655_i | 2 glutathione + an oxidized glutaredoxin <=> glutathione disulfide(2-) + a reduced glutaredoxin | intracellular | 1.8.4.- | - | -
MNXR24028_i | H2O + arsenite(1-) + an oxidized glutaredoxin <=> a reduced glutaredoxin + arsenate(2-) | intracellular | 1.20.4.1 | MetaCyc_GH9O_5408_MONOMER | -
MNXR37677_i | purine ribonucleoside + arsenate(2-) <=> ribose-1-arsenate + purine nucleobase | intracellular | 2.4.2.1 | MetaCyc_GH9O_532_MONOMER or MetaCyc_GH9O_5740_MONOMER | -
RXN-14029 | a purine 2'-deoxyribonucleoside: + phosphate <=> purine nucleobase + 2-deoxy-alpha-D-ribose 1-phosphate(2-) | intracellular | - | MetaCyc_GH9O_532_MONOMER or MetaCyc_GH9O_5740_MONOMER | -
MNXR37237_i | purine ribonucleoside + phosphate <=> alpha-D-ribose 1-phosphate(2-) + purine nucleobase | intracellular | 2.4.2.1 | MetaCyc_GH9O_532_MONOMER or MetaCyc_GH9O_5740_MONOMER | -
R03758 | 2 H(+) + L-2-amino-3-oxobutanoate <=> ammonioacetone + CO(2) | intracellular | 1.1.1.103 | - | -
MNXR24112_i | H(+) + pyruvate + a [pyruvate dehydrogenase E2 protein] N6-lipoyl-L-lysine <=> CO(2) + a [pyruvate dehydrogenase E2 protein] N6-S-acetyldihydrolipoyl-L-lysine | intracellular | 1.2.4.1 | MetaCyc_GH9O_188_MONOMER or MetaCyc_GH9O_2586_MONOMER | -
MNXR62612_i | Thiamine diphosphate + a [pyruvate dehydrogenase E2 protein] N6-S-acetyldihydrolipoyl-L-lysine <=> a [pyruvate dehydrogenase E2 protein] N6-lipoyl-L-lysine + 2-Hydroxyethyl-ThPP | intracellular | - | MetaCyc_GH9O_188_MONOMER or MetaCyc_GH9O_2586_MONOMER | -
2-Acetolactate pyruvate-lyase (carboxylating) | pyruvate + 2-Hydroxyethyl-ThPP <=> H(+) + 2-acetyllactate + Thiamine diphosphate | intracellular | 2.2.1.6 | STM474_0122 or STM474_0123 or STM474_3969 or STM474_3970 or STM474_4079 or STM474_4080 | -
MNXR57101_i | H(+) + AMP + Thiamine diphosphate <=> ATP + thiamine(1+) | intracellular | 2.7.6.2 | - | -
MNXR5103_i | H(+) + thiamine(1+) monophosphate(2-) + ADP <=> ATP + thiamine(1+) | intracellular | 2.7.1.89 | MetaCyc_GH9O_2311_MONOMER | -
MNXR5047_i | H2O + thiamine(1+) monophosphate(2-) <=> thiamine(1+) + phosphate | intracellular | 3.1.3.2 | MetaCyc_GH9O_5223_MONOMER | -
MNXR9219_i | 2 H(+) + S-adenosyl-L-methionine + cobalt-precorrin-7 <=> CO(2) + S-adenosyl-L-homocysteine + cobalt-precorrin-8x | intracellular | 2.1.1.196 | MetaCyc_GH9O_1072_MONOMER | -
MNXR37818_i | cobalt-precorrin-8x <=> cobyrinate | intracellular | - | MetaCyc_GH9O_1070_MONOMER | -
MNXR17541_i | H(+) + S-adenosyl-L-homocysteine + cobalt-precorrin-7 <=> S-adenosyl-L-methionine + cobalt-precorrin-6B | intracellular | 2.1.1.- | MetaCyc_GH9O_1072_MONOMER | -
MNXR1262_i | H(+) + cobalt-precorrin-6A + NADPH <=> cobalt-precorrin-6B + NADP(+) | intracellular | - | MetaCyc_GH9O_1077_MONOMER | -
5,6,7,8-tetrahydropteridine:NADP+ oxidoreductase | H(+) + 6,7-dihydropteridine + NADPH <=> 5,6,7,8-tetrahydropteridine + NADP(+) | intracellular | 1.5.1.34 | MetaCyc_GH9O_2979_MONOMER | -
MNXR22677_i | H(+) + N-acetyl-L-2-aminoadipate 6-phosphate + NADPH <=> N-acetyl-L-2-aminoadipate semialdehyde + NADP(+) + phosphate | intracellular | - | MetaCyc_GH9O_5096_MONOMER | -
MNXR37817_i | S-adenosyl-L-homocysteine + cobalt-precorrin-5A <=> S-adenosyl-L-methionine + cobalt-precorrin-4 | intracellular | 2.1.1.133 | MetaCyc_GH9O_1074_MONOMER | -
MNXR37816_i | H(+) + S-adenosyl-L-methionine + cobalt-precorrin-3 <=> S-adenosyl-L-homocysteine + cobalt-precorrin-4 | intracellular | 2.1.1.131 | MetaCyc_GH9O_1076_MONOMER | -
MNXR37815_i | H(+) + S-adenosyl-L-homocysteine + cobalt-precorrin-3 <=> S-adenosyl-L-methionine + cobalt-precorrin-2 | intracellular | 2.1.1.151 | MetaCyc_GH9O_1079_MONOMER | -
MNXR36765_i | 2 H(+) + precorrin-4(8-) + S-adenosyl-L-homocysteine <=> S-adenosyl-L-methionine + precorrin-3B | intracellular | 2.1.1.131 | MetaCyc_GH9O_1076_MONOMER | -
MNXR9218_i | 2 H(+) + S-adenosyl-L-homocysteine + cobalt-precorrin-6A <=> S-adenosyl-L-methionine + cobalt-precorrin-5B | intracellular | 2.1.1.195 | MetaCyc_GH9O_1071_MONOMER | -
MNXR9226_i | H2O + cobalt-precorrin-5A <=> H(+) + cobalt-precorrin-5B + acetaldehyde | intracellular | 3.7.1.12 | MetaCyc_GH9O_1075_MONOMER | -
fluoroacetaldehyde:L-threonine aldehydetransferase | 4-fluoro-L-threonine zwitterion + acetaldehyde <=> L-threonine zwitterion + fluoroacetaldehyde | intracellular | 2.2.1.8 | - | -
MNXR63891_i | 2-amino-3-hydroxybutanoic acid <=> glycine + acetaldehyde | intracellular | 4.1.2.5 | MetaCyc_GH9O_373_MONOMER | -
MNXR22261_i | H(+) + 2-iminoacetate + hydrogen peroxide <=> glycine + dioxygen | intracellular | 1.4.3.19 | - | -
MNXR3652_i | H2O + N(alpha)-methyl-L-tryptophan zwitterion + dioxygen <=> hydrogen peroxide + formaldehyde + L-tryptophan zwitterion | intracellular | 1.5.3.2 | MetaCyc_GH9O_2367_MONOMER | -
methanol:hydrogen-peroxide oxidoreductase | 2 H2O + formaldehyde <=> methanol + hydrogen peroxide | intracellular | 1.11.1.21, 1.11.1.6, 1.11.1.7 | STM474_1323 or STM474_4291 | -
MNXR37225_i | H2O + a pectin <=> methanol + a pectate | intracellular | 3.1.1.11 | MetaCyc_GH9O_2730_MONOMER | -
MNXR22497_i | methanol + a homogalacturonan <=> methylesterified 1,4-α-D-galacturonosyl + H2O | intracellular | 3.1.1.11 | MetaCyc_GH9O_2730_MONOMER | -
R09093 | (6R)-5,10-methylenetetrahydrofolate + H2O <=> formaldehyde + (6S)-5,6,7,8-tetrahydrofolate | intracellular | - | - | -
L-phenylalanine,tetrahydrobiopterin:oxygen oxidoreductase(4-hydroxylating) | 5,6,7,8-tetrahydrobiopterin + dioxygen + L-phenylalanine <=> 4a-hydroxytetrahydrobiopterin + L-tyrosine zwitterion | intracellular | 1.14.16.1 | - | -
MNXR57578_i | 2 H(+) + 2-iminoacetate + 5'-deoxyadenosine + L-methionine zwitterion + 4-methylphenol + an oxidized electron acceptor <=> S-adenosyl-L-methionine + AH2 + L-tyrosine zwitterion | intracellular | 4.1.99.19 | MetaCyc_GH9O_5138_MONOMER | -
MNXR24277_i | S-adenosyl-L-homocysteine + a methylated ribosomal protein L11 <=> S-adenosyl-L-methionine + a non-methylated ribosomal protein L11 | intracellular | - | MetaCyc_GH9O_4204_MONOMER | -
MNXR64212_i | H(+) + S-adenosyl-L-homocysteine + a tRNA containing 5-methyluridine54 <=> S-adenosyl-L-methionine + a tRNA uridine54 | intracellular | 2.1.1.35 | MetaCyc_GH9O_5104_MONOMER | -
MNXR57399_i | H(+) + 5-methyluracil747 in 23S rRNA + S-adenosyl-L-homocysteine <=> uracil747 in 23S rRNA + S-adenosyl-L-methionine | intracellular | 2.1.1.189 | MetaCyc_GH9O_3669_MONOMER | -
MNXR49698_i | S-adenosyl-L-homocysteine + a methylated methyl acceptor <=> S-adenosyl-L-methionine + a demethylated methyl acceptor | intracellular | 2.1.1.- | - | -
S-Adenosyl-L-methionine:unsaturated-phospholipid methyltransferase (cyclizing) | H(+) + S-adenosyl-L-homocysteine + a phospholipid cyclopropane fatty acid <=> a phospholipid olefinic fatty acid + S-adenosyl-L-methionine | intracellular | 2.1.1.79 | MetaCyc_GH9O_1894_MONOMER | -
MNXR19361_i | H(+) + S-adenosyl-L-homocysteine + a protein L-β-isoaspartate α-methyl ester <=> S-adenosyl-L-methionine + a [protein]-L-β-isoaspartate | intracellular | 2.1.1.77 | MetaCyc_GH9O_3631_MONOMER | -
MNXR22215_i | 2 Fe(2+) + 2 dioxygen <=> 2 Fe(3+) + 2 superoxide | intracellular | - | - | -
MNXR62621_i | H(+) + Fe(2+) + hydrogen peroxide <=> Fe(3+) + H2O + hydroxyl | intracellular | - | - | -
MNXR62372_i | H(+) + 8-oxo-dGTP <=> dGTP(3-) + hydroxyl | intracellular | - | - | -
MNXR62371_i | H(+) + 8-oxo-GTP <=> GTP + hydroxyl | intracellular | - | - | -
superoxide:superoxide oxidoreductase | 2 H(+) + 2 superoxide <=> hydrogen peroxide + dioxygen | intracellular | 1.15.1.1 | MetaCyc_GH9O_1878_MONOMER or MetaCyc_GH9O_1888_MONOMER | -
R09996 | dioxygen + dinitrogen <=> 2 nitric oxide | intracellular | - | - | -
MNXR20832_i | 2 H(+) + NADH(2-) + 5-methylsalicylate + dioxygen <=> CO(2) + H2O + NAD(+) + 4-methylcatechol | intracellular | 1.14.13.1 | MetaCyc_GH9O_839_MONOMER | -
MNXR63219_i | H(+) + a 2(R)-hydroperoxy fatty acid <=> CO(2) + H2O + fatty aldehyde | intracellular | - | - | -
MNXR62608_i | CO(2) + phosphoenolpyruvate + IDP <=> ITP(3-) + oxaloacetate | intracellular | 4.1.1.32 | MetaCyc_GH9O_4345_MONOMER or MetaCyc_GH9O_5094_MONOMER | -
MNXR20176_i | a biotinylated [BCCP monomer] + diphosphate(3-) + AMP <=> a [biotin-carboxyl-carrier protein monomer] + ATP + biotin | intracellular | 6.3.4.15 | MetaCyc_GH9O_5115_MONOMER | -
MNXR63936_i | thioredoxin + biotinate sulfoxide <=> thioredoxin disulfide + H2O + biotin | intracellular | 1.-.-.- | MetaCyc_GH9O_4517_MONOMER | -
Biotin:apo-[propionyl-CoA:carbon-dioxide ligase (ADP-forming)] | diphosphate(3-) + AMP + [propionyl-CoA:carbon-dioxide ligase (ADP-forming)] <=> apo-[propionyl-CoA:carbon-dioxide ligase (ADP-forming)] + ATP + biotin | intracellular | 6.3.4.10 | MetaCyc_GH9O_5115_MONOMER | -
Biotin:apo[methylmalonyl-CoA:pyruvate carboxyltransferase] ligase (AMP-forming) | ATP + biotin + a calmodulin L-lysine <=> diphosphate(3-) + AMP + [3-methylcrotonoyl-CoA:carbon-dioxide ligase(ADP-forming)] | intracellular | 6.3.4.11, 6.3.4.9 | MetaCyc_GH9O_5115_MONOMER | -
MNXR20058_i | diphosphate(3-) + AMP + [methylmalonyl-CoA:pyruvate carboxytransferase] <=> a apo-[methylmalonyl-CoA:pyruvate carboxytransferase] + ATP + biotin | intracellular | 6.3.4.9 | MetaCyc_GH9O_5115_MONOMER | -
Acid:CoA ligase (AMP-forming) | diphosphate(3-) + AMP + acyl-CoA <=> CoA + ATP + fatty acid anion | intracellular | 6.2.1.2 | MetaCyc_GH9O_1981_MONOMER | -
Acyl phosphate phosphohydrolase | H(+) + fatty acid anion + phosphate <=> acyl monophosphate + H2O | intracellular | 3.6.1.7 | MetaCyc_GH9O_2470_MONOMER | -
Acyl-CoA hydrolase | H2O + acyl-CoA <=> H(+) + CoA + fatty acid anion | intracellular | 3.1.2.18, 3.1.2.19, 3.1.2.20 | MetaCyc_GH9O_3103_MONOMER | -
MNXR63924_i | 2 H(+) + diphosphate(3-) + AMP + glutamyl-queuosine at position 34 of a tRNAAsp <=> ATP + L-glutamate + queuosine at position 34 of a tRNAAsp | intracellular | 2.4.1.- | MetaCyc_GH9O_235_MONOMER | -
MNXR62071_i | ATP + messenger RNA <=> diphosphate(3-) + messenger RNA | intracellular | 2.7.7.19 | MetaCyc_GH9O_234_MONOMER | -
2,3-dihydroxybenzoate:L-serine ligase | 3 H(+) + 6 diphosphate(3-) + 6 AMP + enterobactin <=> 6 ATP + 3 2,3-dihydroxybenzoate + 3 L-serine | intracellular | 6.3.2.14 | MetaCyc_GH9O_2960_MONOMER or MetaCyc_GH9O_2968_MONOMER | -
MNXR21418_i | a carboxy-adenylated small subunit of molybdopterin synthase + diphosphate(3-) <=> a small subunit of molybdopterin synthase + ATP | intracellular | 2.7.7.80 | - | -
MNXR63502_i | H(+) + ATP + molybdopterin(3-) <=> diphosphate(3-) + adenylyl-molybdopterin | intracellular | 2.7.7.75 | MetaCyc_GH9O_8_MONOMER | -
adenylyl-molybdopterin:molybdate molybdate transferase (AMP-forming) | H(+) + molybdic acid + adenylyl-molybdopterin <=> 3 H(+) + AMP + H2O + MoO2-molybdopterin cofactor | intracellular | 2.10.1.1 | MetaCyc_GH9O_2648_MONOMER | -
MNXR64146_i | diphosphate(3-) + AMP + a (R)-2-hydroxy straight chain 2,3,4-saturated fatty acyl CoA <=> CoA + ATP + a (R)-2-hydroxy straight chain 2,3,4-saturated fatty acid | intracellular | 6.2.1.- | - | -
MNXR61616_i | 2 H(+) + a citrate lyase apo-[acyl-carrier protein] + 2'-(5''-triphosphoribosyl)-3'-dephospho-CoA <=> diphosphate(3-) + a citrate lyase holo-[acyl-carrier protein] | intracellular | 2.7.7.61 | MetaCyc_GH9O_2933_MONOMER | -
MNXR63945_i | H(+) + diphosphate(3-) + GTP <=> H(+) + guanosine 3'-diphosphate 5'-triphosphate + H2O | intracellular | 3.1.7.2 | MetaCyc_GH9O_4632_MONOMER | -
MNXR37323_i | diphosphate(3-) + AMP + OPC8-CoA <=> CoA + ATP + 3-oxo-2-(cis-2'-pentenyl)-cyclopentane-1-octanoate | intracellular | 6.2.1.- | - | -
MNXR61474_i | thioredoxin + a protein-L-methionine-(R)-S-oxide <=> thioredoxin disulfide + H2O + L-methionine zwitterion | intracellular | 1.8.4.12 | MetaCyc_GH9O_2051_MONOMER | -
Formyl-L-methionyl peptide amidohydrolase | H2O + formyl-L-methionyl peptide <=> H(+) + formate + methionyl peptide | intracellular | 3.5.1.88 | MetaCyc_GH9O_4238_MONOMER | -
2,3-diaminopropanoate ammonia-lyase (adding water; pyruvate-forming) | H(+) + 3-amino-L-alanine + H2O <=> 2 NH4(+) + pyruvate | intracellular | 4.3.1.15 | MetaCyc_GH9O_2503_MONOMER | -
MNXR61446_i | 2 H(+) + 2 a reduced cytochrome c-553 + pyruvate <=> 2 an oxidized cytochrome c-553 + (R)-lactate | intracellular | 1.1.2.5 | MetaCyc_GH9O_850_MONOMER or MetaCyc_GH9O_1622_MONOMER | -
MNXR61613_i | pyruvate + 3'-phospho-L-histidine <=> a [protein]-L-histidine + phosphoenolpyruvate | intracellular | 2.7.3.9 | MetaCyc_GH9O_520_MONOMER | -
3-mercaptopyruvate:cyanide sulfurtransferase | H(+) + pyruvate + isothiocyanic acid <=> H(+) + 3-mercaptopyruvate + hydrogen cyanide | intracellular | 2.8.1.2 | MetaCyc_GH9O_403_MONOMER | -
MNXR22557_i | pyruvate + hydroxylamine <=> H2O + pyruvate oxime | intracellular | - | - | -
MNXR61854_i | pyruvate + N-acetyl-alpha-D-mannosamine <=> N-acetylneuraminate | intracellular | 4.1.3.3 | MetaCyc_GH9O_4153_MONOMER | -
MNXR63875_i | a biotinylated [BCCP dimer] + malonyl-CoA <=> a carboxylated-biotinylated [BCCP dimer] + acetyl-CoA(4-) | intracellular | 6.4.1.2 | - | -
MNXR22346_i | H2O + 3-[(3aS,4S,5R,7aS)-5-hydroxy-7a-methyl-1-oxo-octahydro-1H-inden-4-yl]-3-oxopropanoyl-CoA <=> H(+) + 3-[(3aS,4S,5R,7aS)-5-hydroxy-7a-methyl-1-oxo-octahydro-1H-indene-4-carboxylate + acetyl-CoA(4-) | intracellular | 3.1.2.- | - | -
MNXR20332_i | a cis-3-enoyl-CoA <=> a trans-2-enoyl-CoA | intracellular | 5.3.3.8 | MetaCyc_GH9O_4929_MONOMER | -
MNXR61807_i | H2O + protein polypeptide chain <=> a peptide | intracellular | 3.4.24.-, 3.4.24.55, 3.4.24.76, 3.4.24.77 | MetaCyc_GH9O_568_MONOMER or MetaCyc_GH9O_887_MONOMER or MetaCyc_GH9O_1288_MONOMER or MetaCyc_GH9O_1526_MONOMER or MetaCyc_GH9O_2045_MONOMER or MetaCyc_GH9O_4075_MONOMER or MetaCyc_GH9O_4186_MONOMER | -
ATP:protein phosphotransferase | ATP + protein polypeptide chain <=> a phosphoprotein + ADP | intracellular | 2.7.1.13, 2.7.11.1, 2.7.11.10, 2.7.11.11, 2.7.11.12, 2.7.11.13, 2.7.11.17, 2.7.11.21, 2.7.11.22, 2.7.11.24, 2.7.11.25, 2.7.11.30, 2.7.11.8, 2.7.11.9, 2.7.12.1, 2.7.12.2 | MetaCyc_GH9O_4945_MONOMER | -
Phosphoprotein phosphohydrolase | H2O + a phosphoprotein <=> protein polypeptide chain + phosphate | intracellular | 3.1.3.16 | MetaCyc_GH9O_3607_MONOMER | -
L-Leucyl-tRNA:protein leucyltransferase | Leu-tRNA(Leu) + protein polypeptide chain <=> L-leucyl-protein + polynucleotide | intracellular | 2.3.2.6 | MetaCyc_GH9O_2564_MONOMER | -
MNXR61873_i | H2O + N-substituted aminoacyl-tRNA <=> an N-substituted amino acid + polynucleotide | intracellular | 3.1.1.29 | MetaCyc_GH9O_1441_MONOMER | -
MNXR63853_i | polynucleotide <=> tRNA containing 5,6-dihydrouridine | intracellular | - | MetaCyc_GH9O_840_MONOMER or MetaCyc_GH9O_4208_MONOMER or MetaCyc_GH9O_5215_MONOMER | -
MNXR63856_i | sn-glycerol 1-phosphate(2-) + a diacylglycerol prolipoprotein <=> a prolipoprotein + sn-glycerol 3-phosphate(2-) | intracellular | - | MetaCyc_GH9O_3724_MONOMER | -
MNXR63889_i | H(+) + ADP + 3-(3-sn-phosphatidyl)-sn-glycerol 1-phosphate <=> ATP + sn-glycerol 3-phosphate(2-) | intracellular | - | MetaCyc_GH9O_881_MONOMER | -
UDP-N-acetylmuramoyl-L-alanyl-D-glutamyl-6-carboxy-L-lysyl-D-alanyl-D-alanine carboxypeptidase | D-alanine zwitterion + UDP-N-acetylmuramoyl-L-alanyl-D-glutamyl-meso-2,6-diaminoheptanedioate-D-alanine(4-) <=> UDP-N-acetylmuramoyl-L-alanyl-D-glutamyl-6-carboxy-L-lysyl-D-alanyl-D-alanine + H2O | intracellular | 3.4.17.8 | MetaCyc_GH9O_1039_MONOMER or MetaCyc_GH9O_4106_MONOMER | -
MNXR62278_i | H(+) + a peptidoglycan with D,D cross-link (S. aureus) + 4 D-alanine zwitterion + Undecaprenyl diphosphate <=> 2 a peptidoglycan dimer (S. aureus) + 3 H2O | intracellular | 3.4.16.4 | MetaCyc_GH9O_1039_MONOMER or MetaCyc_GH9O_4106_MONOMER | -
MNXR62348_i | a peptidoglycan dimer (meso-diaminopimelate containing) + 2 H2O <=> a peptidoglycan with D,D cross-links (meso-diaminopimelate containing) + 2 D-alanine zwitterion + Undecaprenyl diphosphate | intracellular | 3.4.16.4 | MetaCyc_GH9O_1039_MONOMER or MetaCyc_GH9O_4106_MONOMER | -
MNXR62358_i | H(+) + a peptidoglycan with D,D cross-link (E. faecium) + 4 D-alanine zwitterion + Undecaprenyl diphosphate <=> 2 a peptidoglycan dimer (E. faeciums) + 3 H2O | intracellular | 3.4.16.4 | MetaCyc_GH9O_1039_MONOMER or MetaCyc_GH9O_4106_MONOMER | -
MNXR19851_i | D-alanine zwitterion + a N-acetylglucosamine--N-acetylmuramyl-(tetrapeptide) pyrophosphoryl-undecaprenol <=> a lipid II + H2O | intracellular | 3.4.16.4 | MetaCyc_GH9O_1039_MONOMER or MetaCyc_GH9O_4106_MONOMER | -